Pentose phosphate pathway in Ligilactobacillus aviarius
Subsystem of Lactobacillus aviarius strain UMNLAv10 (Tjmoutinho/Lactobacillus), a genome-scale metabolic model of Ligilactobacillus aviarius. It holds 9 reactions and 10 genes.
The model file names no subsystems; reactions are grouped by the subsystem or pathway that their identifiers have in BiGG, VMH, KEGG or MetaCyc, so a group may be only a fragment of its pathway.

1. ATP:D-ribose 5-phosphotransferase (rxn00772_c), EC 2.7.1.15
   ATP + D-Ribose ⇌ ADP + H+ + ribose-5-phosphate  (cytosol)
   Genes: 1606__SBML_DOT:SBML_DOT__peg_._1507 or 1606__SBML_DOT:SBML_DOT__peg_._683

2. ATP:D-ribose-5-phosphate diphosphotransferase (rxn00770_c), EC 2.7.6.1
   ATP + ribose-5-phosphate ⇌ AMP + H+ + PRPP  (cytosol)
   Genes: 1606__SBML_DOT:SBML_DOT__peg_._273 or 1606__SBML_DOT:SBML_DOT__peg_._405

3. D-Ribose 1,5-phosphomutase (rxn00778_c), EC 5.4.2.2, 5.4.2.7
   Ribose 1-phosphate ⇌ ribose-5-phosphate  (cytosol)
   Genes: 1606__SBML_DOT:SBML_DOT__peg_._210

4. Deoxyribokinase (rxn01987_c), EC 2.7.1.15
   ADP + H+ + deoxyribose-5-phosphate ⇌ ATP + Thyminose  (cytosol)
   Genes: 1606__SBML_DOT:SBML_DOT__peg_._1507 or 1606__SBML_DOT:SBML_DOT__peg_._683

5. beta-D-Glucose-6-phosphate:NADP+ 1-oxoreductase (rxn01975_c), EC 1.1.1.49
   NADP + beta-D-Glucose 6-phosphate ⇌ NADPH + H+ + 6-phospho-D-glucono-1-5-lactone  (cytosol)
   Genes: 1606__SBML_DOT:SBML_DOT__peg_._316

6. 6-Phospho-D-glucono-1,5-lactone lactonohydrolase (rxn01476_c), EC 3.1.1.31
   H2O + 6-phospho-D-glucono-1-5-lactone → H+ + 6-Phospho-D-gluconate  (cytosol)
   Genes: 1606__SBML_DOT:SBML_DOT__peg_._1265

7. 6-Phospho-D-gluconate:NADP+ 2-oxidoreductase (decarboxylating) (rxn01115_c), EC 1.1.1.351, 1.1.1.44
   NADP + 6-Phospho-D-gluconate → NADPH + CO2 + D-Ribulose5-phosphate  (cytosol)
   Genes: 1606__SBML_DOT:SBML_DOT__peg_._971

8. D-Ribulose-5-phosphate 3-epimerase (rxn01116_c), EC 5.1.3.1
   D-Ribulose5-phosphate ⇌ D-Xylulose5-phosphate  (cytosol)
   Genes: 1606__SBML_DOT:SBML_DOT__peg_._680

9. D-Xylulose 5-phosphate D-glyceraldehyde-3-phosphate-lyase (adding phosphate; acetyl-phosphate-forming) (rxn01187_c), EC 4.1.2.22, 4.1.2.9
   Phosphate + D-Xylulose5-phosphate → H2O + Glyceraldehyde3-phosphate + Acetylphosphate  (cytosol)
   Genes: 1606__SBML_DOT:SBML_DOT__peg_._679

Genes: 1606__SBML_DOT:SBML_DOT__peg_._1507, 1606__SBML_DOT:SBML_DOT__peg_._683, 1606__SBML_DOT:SBML_DOT__peg_._680, 1606__SBML_DOT:SBML_DOT__peg_._1265, 1606__SBML_DOT:SBML_DOT__peg_._273, 1606__SBML_DOT:SBML_DOT__peg_._405, 1606__SBML_DOT:SBML_DOT__peg_._971, 1606__SBML_DOT:SBML_DOT__peg_._679, 1606__SBML_DOT:SBML_DOT__peg_._316, 1606__SBML_DOT:SBML_DOT__peg_._210